2014_09_15_model (marichards/methanococcus): Nicotinate and nicotinamide metabolism
Organism: an organism or community that the file does not name
9 reactions and 6 genes.
The model file names no subsystems; reactions are grouped by the subsystem or pathway that their identifiers have in BiGG, VMH, KEGG or MetaCyc, so a group may be only a fragment of its pathway.

- NADP + L-Aspartate → 2 H + NADPH + Iminoaspartate in the cytosol. L-aspartate:NADP+ oxidoreductase (deaminating) (EC 1.4.1.21), encoded by mmp0737.
- Iminoaspartate + Glycerone-phosphate → H + 2 H2O + Phosphate + Quinolinate in the cytosol. quinolinate synthase (EC 2.5.1.72), encoded by mmp1242.
- 2 H + Quinolinate + PRPP → CO2 + PPi + Nicotinate_ribonucleotide in the cytosol. Nicotinate-nucleotide:pyrophosphate phosphoribosyltransferase (EC 2.4.2.19), encoded by mmp0877.
- ATP + Nicotinate_ribonucleotide → PPi + Deamido-NAD in the cytosol. ATP:nicotinamide-nucleotide adenylyltransferase (EC 2.7.7.1, 2.7.7.18), no gene assigned.
- ATP + NH3 + Deamido-NAD → NAD + PPi + AMP in the cytosol. Deamino-NAD+:ammonia ligase (AMP-forming) (EC 6.3.1.5, 6.3.5.1), encoded by mmp1349.
- NAD + L-Aspartate → 2 H + NADH + Iminoaspartate in the cytosol. L-aspartate:NAD+ oxidoreductase (deaminating) (EC 1.4.1.21), encoded by mmp0737.
- ATP + Nicotinamide_ribonucleotide ⇌ NAD + PPi in the cytosol. ATP:nicotinamide-nucleotide adenylyltransferase (EC 2.7.7.1, 2.7.7.18), encoded by mmp1578.
- NAD + ATP ⇌ NADP + ADP in the cytosol. ATP:NAD+ 2'-phosphotransferase (EC 2.7.1.23), encoded by mmp1489.
- H + Niacin + PRPP → PPi + Nicotinate_ribonucleotide in the cytosol. Nicotinate D-ribonucleotide:pyrophosphate phosphoribosyltransferase (EC 2.4.2.11), no gene assigned.

Genes: mmp1242, mmp0737, mmp1349, mmp1578, mmp0877, mmp1489